Cardiolipin Biosynthesis CL(10:0/18:2(9Z,11Z)/i-19:0/i-24:0) (SMP0178835)

Organism: Homo sapiens
Category: Metabolic

Reactions among these elements
1. Dihydroxyacetone phosphate + NADH => Glycerol 3-phosphate + NAD; catalysed by Glycerol-3-phosphate dehydrogenase [NAD(+)], cytoplasmic (GPD1)
2. Decanoyl-CoA + Glycerol 3-phosphate => Coenzyme A + LysoPA(10:0/0:0); catalysed by Glycerol-3-phosphate acyltransferase (GPAM), glycerol-3-phosphate acyltransferase

Proteins
Glycerol-3-phosphate dehydrogenase [NAD(+)], cytoplasmic (GPD1, P21695); 1-Acyl-sn-glycerol-3-phosphate acyltransferase epsilon (AGPAT5, Q9NUQ2); Phosphatidate cytidylyltransferase 2 (CDS2, O95674); CDP-diacylglycerol--glycerol-3-phosphate 3-phosphatidyltransferase, mitochondrial (PGS1, Q32NB8); Phosphatidylglycerophosphatase and protein-tyrosine phosphatase 1 (PTPMT1, Q8WUK0); Cardiolipin synthase (CRLS1, Q9UJA2); Glycerol-3-phosphate acyltransferase

Genes in the diagram
GPAM

Metabolites
(9Z,11Z)-Octadecadienoyl-CoA; CDP-DG(i-19:0/i-24:0); Coenzyme A; Cytidine monophosphate; Cytidine triphosphate; Decanoyl-CoA; Dihydroxyacetone phosphate; Glycerol 3-phosphate; Hydrogen Ion; LysoPA(10:0/0:0); NAD; NADH; PG(16:0/16:0); Phosphate; Pyrophosphate; Water

Summary
Cardiolipin (CL) is an important component of the inner mitochondrial membrane where it constitutes about 20% of the total lipid composition. It is essential for the optimal function of numerous enzymes that are involved in mitochondrial energy metabolism (Wikipedia). Cardiolipin biosynthesis occurs mainly in the mitochondria, but there also exists an alternative synthesis route for CDP-diacylglycerol that takes place in the endoplasmic reticulum. This second route may supplement this pathway. All membrane-localized enzymes are coloured dark green in the image. First, dihydroxyacetone phosphate (or glycerone phosphate) from glycolysis is used by the cytosolic enzyme glycerol-3-phosphate dehydrogenase [NAD(+)] to synthesize sn-glycerol 3-phosphate. Second, the mitochondrial outer membrane enzyme glycerol-3-phosphate acyltransferase esterifies an acyl-group to the sn-1 position of sn-glycerol 3-phosphate to form 1-acyl-sn-glycerol 3-phosphate (lysophosphatidic acid or LPA). Third, the enzyme 1-acyl-sn-glycerol-3-phosphate acyltransferase converts LPA into phosphatidic acid (PA or 1,2-diacyl-sn-glycerol 3-phosphate) by esterifying an acyl-group to the sn-2 position of the glycerol backbone. PA is then transferred to the inner mitochondrial membrane to continue cardiolipin synthesis. Fourth, magnesium-dependent phosphatidate cytidylyltransferase catalyzes the conversion of PA into CDP-diacylglycerol. Fifth, CDP-diacylglycerol--glycerol-3-phosphate 3-phosphatidyltransferase synthesizes phosphatidylglycerophosphate (PGP). Sixth, phosphatidylglycerophosphatase and protein-tyrosine phosphatase dephosphorylates PGP to form phosphatidylglycerol (PG). Last, cardiolipin synthase catalyzes the synthesis of cardiolipin by transferring a phosphatidyl group from a second CDP-diacylglycerol to PG. It requires a divalent metal cation cofactor.

References
PMID 16678169, PMID 21173190, PMID 22409430, PMID 18238778, PMID 24549054, PMID 7772607, PMID 14702039, PMID 17974005